Butanoate metabolism in Eubacterium dolichum DSM 3991
Subsystem of AGORA 1.03 Eubacterium dolichum DSM 3991, a genome-scale metabolic model of Eubacterium dolichum DSM 3991. It holds 7 reactions and 4 genes.

reaction | equation | compartment | EC | gene rule | PMID
ACACCTr: Acetyl-CoA:acetoacetyl-CoA transferase, reversible | Acetoacetyl-CoA + acetate <=> acetoacetate + Acetyl-CoA | cytosol | - | 428127.7.peg.1752 | -
ACOAD1i: acyl-CoA dehydrogenase (butanoyl-CoA) | crotonoyl-CoA(4-) + H+ + NADH => Butanoyl-CoA + NAD+ | cytosol | - | 428127.7.peg.1747 or 428127.7.peg.92 | -
BTCOAACCOAT: Butyryl-CoA:acetate CoA-transferase | acetate + Butanoyl-CoA => Acetyl-CoA + butyrate | cytosol | - | - | -
BTCOADH: Conversion of crotonoyl-CoA to butyryl-CoA by Bcd-Etf complex | crotonoyl-CoA(4-) + Oxidized ferredoxin + 2 H+ + 2 NADH <=> Butanoyl-CoA + Reduced ferredoxin + 2 NAD+ | cytosol | - | - | -
FDNADOX_H: Ferredoxin:NAD oxidoreductase, generating a proton motive force | Reduced ferredoxin [cytosol] + NAD+ [cytosol] <=> Oxidized ferredoxin [cytosol] + H+ [extracellular space] + NADH [cytosol] | several | - | - | -
PHPB2i: acetoacetyl-CoA reductase reversible | Acetoacetyl-CoA + H+ + NADPH => (S)-3-hydroxybutanoyl-CoA(4-) + NADP+ | cytosol | - | 428127.7.peg.1750 | -
3HBCOAE: (S)-3-Hydroxybutanoyl-coa[c] 3-epimerase | (S)-3-hydroxybutanoyl-CoA(4-) <=> (R)-3-hydroxybutanoyl-CoA(4-) | cytosol | - | - | -